One subsystem of LPL_RA6 (Devlin-Moyer/macaw), a genome-scale metabolic model of Lactiplantibacillus plantarum WCFS1: 18 reactions and 28 genes.

reaction | equation | compartment | EC | gene rule | PMID
D-Glucitol:NAD+ 2-oxidoreductase | NAD+ + D-Sorbitol <=> NADH + H+ + D-Fructose | system | 1.1.1.14, 1.1.1.15 | lp_3545 | -
protein-N(pi)-phosphohistidine:D-fructose 1-phosphotransferase | D-Fructose + Protein N(pi)-phospho-L-histidine <=> Protein histidine + D-Fructose 1-phosphate | system | 2.7.1.202 | lp_1274 or lp_2097 or lp_3518 | -
protein-N(pi)-phosphohistidine:D-mannose 6-phosphotransferase | D-Mannose + Protein N(pi)-phospho-L-histidine <=> D-Mannose 6-phosphate + Protein histidine | system | 2.7.1.191 | lp_0575 or lp_0586 or lp_0587 or lp_0576 or lp_0577 | -
D-mannose-6-phosphate aldose-ketose-isomerase | D-Mannose 6-phosphate <=> beta-D-Fructose 6-phosphate | system | 5.3.1.8 | lp_2384 | -
D-Mannitol-1-phosphate:NAD+ 5-oxidoreductase | NAD+ + D-Mannitol 1-phosphate <=> NADH + H+ + beta-D-Fructose 6-phosphate | system | 1.1.1.17 | lp_0233 | -
D-sorbitol-6-phosphate:NAD 2-oxidoreductase | NAD+ + Sorbitol 6-phosphate <=> NADH + H+ + beta-D-Fructose 6-phosphate | system | 1.1.1.140 | lp_3623 or lp_3657 | -
ATP:D-fructose-1-phosphate 6-phosphotransferase | ATP + D-Fructose 1-phosphate => ADP + beta-D-Fructose 1,6-bisphosphate | system | 2.7.1.56 | lp_2096 | -
D-fructose 1-phosphate D-glyceraldehyde-3-phosphate-lyase | D-Fructose 1-phosphate <=> Glycerone phosphate + D-Glyceraldehyde | system | 4.1.2.13 | lp_0330 | -
L-Fuculose-1-phosphate lactaldehyde-lyase | L-Fuculose 1-phosphate <=> Glycerone phosphate + (S)-Lactaldehyde | system | 4.1.2.17 | lp_3603 | -
L-Rhamnulose-1-phosphate lactaldehyde-lyase | L-Rhamnulose 1-phosphate <=> Glycerone phosphate + (S)-Lactaldehyde | system | 4.1.2.19 | lp_3592 | -
ATP:D-glyceraldehyde 3-phosphotransferase | ATP + D-Glyceraldehyde => ADP + D-Glyceraldehyde 3-phosphate | system | 2.7.1.28 | lp_0168 or lp_0166 | -
L-rhamnose ketol-isomerase | L-Rhamnose <=> L-Rhamnulose | system | 5.3.1.14 | lp_3593 | -
ATP:L-rhamnulose 1-phosphotransferase | ATP + L-Rhamnulose <=> ADP + L-Rhamnulose 1-phosphate | system | 2.7.1.5 | lp_3595 | -
protein-N(pi)-phosphohistidine:mannitol 1-phosphotransferase | Mannitol + Protein N(pi)-phospho-L-histidine => Protein histidine + D-Mannitol 1-phosphate | system | 2.7.1.197 | lp_0230 | -
GDP-6-deoxy-D-mannose:NAD+ 4-oxidoreductase | NAD+ + GDP-6-deoxy-D-mannose <=> NADH + H+ + GDP-4-dehydro-6-deoxy-D-mannose | system | 1.1.1.187, 1.1.1.281 | lp_1200 or lp_2105 | -
GDP-6-deoxy-D-mannose:NADP+ 4-oxidoreductase | NADP+ + GDP-6-deoxy-D-mannose <=> NADPH + H+ + GDP-4-dehydro-6-deoxy-D-mannose | system | 1.1.1.187, 1.1.1.281 | lp_1200 or lp_2105 | -
protein-N(pi)-phosphohistidine:L-sorbose 1-phosphotransferase | L-Sorbose + Protein N(pi)-phospho-L-histidine => Protein histidine + Sorbose 1-phosphate | system | 2.7.1.206 | lp_0576 | -
protein-N(pi)-phosphohistidine:D-sorbitol 6-phosphotransferase | D-Sorbitol + Protein N(pi)-phospho-L-histidine => Protein histidine + Sorbitol 6-phosphate | system | 2.7.1.198 | lp_3618 or lp_3652 or lp_3653 or lp_3619 | -

Genes: lp_3545, lp_0168, lp_0166, lp_2384, lp_2096, lp_3603, lp_3592, lp_3593, lp_0330, lp_0575, lp_0586, lp_0587, lp_0576, lp_0577, lp_0233, lp_0230, lp_3595, lp_1274, lp_2097, lp_3518, lp_1200, lp_2105, lp_3623, lp_3657, lp_3618, lp_3652, lp_3653, lp_3619

Subsystem: Fructose and mannose metabolism